# Cardiolipin Biosynthesis CL(12:0/15:0/a-17:0/18:2(9Z,11Z)) (SMP0190475)

Organism: Homo sapiens
Category: Metabolite Pathway / Metabolic

## Summary
Cardiolipin (CL) is an important component of the inner mitochondrial membrane where it constitutes about 20% of the total lipid composition. It is essential for the optimal function of numerous enzymes that are involved in mitochondrial energy metabolism (Wikipedia). Cardiolipin biosynthesis occurs mainly in the mitochondria, but there also exists an alternative synthesis route for CDP-diacylglycerol that takes place in the endoplasmic reticulum. This second route may supplement this pathway. All membrane-localized enzymes are coloured dark green in the image. First, dihydroxyacetone phosphate (or glycerone phosphate) from glycolysis is used by the cytosolic enzyme glycerol-3-phosphate dehydrogenase [NAD(+)] to synthesize sn-glycerol 3-phosphate. Second, the mitochondrial outer membrane enzyme glycerol-3-phosphate acyltransferase esterifies an acyl-group to the sn-1 position of sn-glycerol 3-phosphate to form 1-acyl-sn-glycerol 3-phosphate (lysophosphatidic acid or LPA). Third, the enzyme 1-acyl-sn-glycerol-3-phosphate acyltransferase converts LPA into phosphatidic acid (PA or 1,2-diacyl-sn-glycerol 3-phosphate) by esterifying an acyl-group to the sn-2 position of the glycerol backbone. PA is then transferred to the inner mitochondrial membrane to continue cardiolipin synthesis. Fourth, magnesium-dependent phosphatidate cytidylyltransferase catalyzes the conversion of PA into CDP-diacylglycerol. Fifth, CDP-diacylglycerol--glycerol-3-phosphate 3-phosphatidyltransferase synthesizes phosphatidylglycerophosphate (PGP). Sixth, phosphatidylglycerophosphatase and protein-tyrosine phosphatase dephosphorylates PGP to form phosphatidylglycerol (PG). Last, cardiolipin synthase catalyzes the synthesis of cardiolipin by transferring a phosphatidyl group from a second CDP-diacylglycerol to PG. It requires a divalent metal cation cofactor.

## Reactions among these elements
1. Dihydroxyacetone phosphate + NADH => Glycerol 3-phosphate + NAD; enzyme: Glycerol-3-phosphate dehydrogenase [NAD(+)], cytoplasmic (GPD1)
2. Lauroyl-CoA + Glycerol 3-phosphate => Coenzyme A + LysoPA(12:0/0:0); enzyme: Glycerol-3-phosphate acyltransferase (GPAM), glycerol-3-phosphate acyltransferase

## Proteins
Glycerol-3-phosphate dehydrogenase [NAD(+)], cytoplasmic (GPD1, P21695); 1-Acyl-sn-glycerol-3-phosphate acyltransferase epsilon (AGPAT5, Q9NUQ2); Phosphatidate cytidylyltransferase 2 (CDS2, O95674); CDP-diacylglycerol--glycerol-3-phosphate 3-phosphatidyltransferase, mitochondrial (PGS1, Q32NB8); Phosphatidylglycerophosphatase and protein-tyrosine phosphatase 1 (PTPMT1, Q8WUK0); Cardiolipin synthase (CRLS1, Q9UJA2); Glycerol-3-phosphate acyltransferase

## Genes in the diagram
GPAM

## Metabolites
CDP-DG(12:0/15:0); CDP-DG(a-17:0/18:2(9Z,11Z)); Coenzyme A; Cytidine monophosphate; Cytidine triphosphate; Dihydroxyacetone phosphate; Glycerol 3-phosphate; Hydrogen Ion; Lauroyl-CoA; LysoPA(12:0/0:0); NAD; NADH; PA(12:0/15:0); Pentadecanoyl-CoA; PG(16:0/16:0); PGP(12:0/15:0); Phosphate; Pyrophosphate; Water

## References
PMID 16678169, PMID 21173190, PMID 22409430, PMID 16460752, PMID 24549054, PMID 7772607, PMID 14702039, PMID 17974005